YT_bin_29_pep (JianfengLiu1/Biohydrogen_GEMs_iMeta): Reactions with no subsystem
Organism: an organism or community that the file does not name
12 reactions and 4 genes.

1. L-asparaginase (ASNN_1)
   L-Asparagine + H2O => L-Aspartate + H+ + Ammonia  (cytosol)
   Genes: YT_bin_29_GM000537

2. Biomass reaction (Growth)
   0.000223 10-Formyltetrahydrofolate + 0.513689 L-Alanine + 0.000223 S-Adenosyl-L-methionine + 0.295792 L-Arginine + 0.241055 L-Asparagine + 0.241055 L-Aspartate + 54.1248 ATP + 0.005205 Calcium + 0.005205 Chloride + 0.000576 Coenzyme A + 0.0001 Co2+ + 0.133508 CTP + 0.000709 Copper + 0.09158 L-Cysteine + 0.026166 DATP + 0.027017 DCTP + 0.027017 DGTP + 0.026166 DTTP + 0.000223 Flavin adenine dinucleotide oxidized + 0.006715 Fe2+ + 0.007808 Iron (Fe3+) + 0.26316 L-Glutamine + 0.26316 L-Glutamate + 0.612638 Glycine + 0.215096 GTP + 48.6015 H2O + 0.094738 L-Histidine + 0.290529 L-Isoleucine + 0.195193 Potassium + 0.450531 L-Leucine + 0.343161 L-Lysine + 0.153686 L-Methionine + 0.008675 Magnesium + 0.000223 5,10-Methylenetetrahydrofolate + 0.000691 Manganese + 0.0001 Menaquinol 8 + 0.001831 Nicotinamide adenine dinucleotide + 0.000447 Nicotinamide adenine dinucleotide phosphate + 0.185265 L-Phenylalanine + 0.221055 L-Proline + 0.000223 Pyridoxal 5'-phosphate + 0.000223 Riboflavin C17H20N4O6 + 0.215792 L-Serine + 0.004338 Sulfate + 0.000223 5,6,7,8-Tetrahydrofolate + 0.000223 Thiamine diphosphate + 0.253687 L-Threonine + 0.056843 L-Tryptophan + 0.137896 L-Tyrosine + 0.1 Undecaprenyl-diphospho-N-acetylmuramoyl-(N-acetylglucosamine)-L-ala-D-glu-meso-2,6-diaminopimeloyl-D-ala-D-ala + 0.144104 UTP + 0.423162 L-Valine + 0.000341 Zinc => 53.95 ADP + 53.95 H+ + 53.9457 Phosphate + 0.773903 Diphosphate  (cytosol)

3. CTP synthase (NH3) (CTPS1_2)
   ATP + Ammonia + UTP => ADP + CTP + H+ + Phosphate  (cytosol)
   Genes: YT_bin_29_GM000400

4. 1 4 dihydroxy 2 naphthoate octaprenyltransferase (DHNAOT_1)
   1,4-Dihydroxy-2-naphthoate + Nicotinamide adenine dinucleotide + All-trans-Octaprenyl diphosphate => 2-Demethylmenaquinone 8 + CO2 + Nicotinamide adenine dinucleotide - reduced + Diphosphate  (cytosol)

5. Carboxylic acid dissociation (H2CO3D2)
   H+ + Bicarbonate <=> Carbonic acid  (cytosol)
   Genes: none (spontaneous)
   MetaNetX MNXR138494

6. Ferredoxin-Nitrite Reductase (NOR_syn_1)
   6 Reduced ferredoxin + 7 H+ + Nitrite => 6 Oxidized ferredoxin + 2 H2O + Ammonia  (cytosol)

7. NADH oxidase (NOX), EC 1.6.3.1, 1.6.3.3
   H+ + Nicotinamide adenine dinucleotide - reduced + O2 => Hydrogen peroxide + Nicotinamide adenine dinucleotide  (cytosol)
   Genes: YT_bin_29_GM000712 and YT_bin_29_GM000713
   Rhea 11264, 11265; KEGG R07171; MetaNetX MNXR102010

8. PRBT
   H+ + Ammonia + 5-Phospho-alpha-D-ribose 1-diphosphate => Diphosphate + 5-Phospho-beta-D-ribosylamine  (cytosol)

9. CYCLOHEXADIENYL-DEHYDROGENASE-RXN (CHDLDH)
   L-Arogenate + Nicotinamide adenine dinucleotide => CO2 + Nicotinamide adenine dinucleotide - reduced + L-Tyrosine  (cytosol)

10. ADD_respiratory1
   7 ADP + 11 H+ + 4 Nicotinamide adenine dinucleotide - reduced + 2 O2 + 7 Phosphate => 7 ATP + 11 H2O + 4 Nicotinamide adenine dinucleotide  (cytosol)

11. NADH
   Nicotinamide adenine dinucleotide - reduced <=> Nicotinamide adenine dinucleotide  (cytosol)

12. NADPH
   Nicotinamide adenine dinucleotide phosphate - reduced <=> Nicotinamide adenine dinucleotide phosphate  (cytosol)